Cardiolipin Biosynthesis CL(10:0/a-21:0/a-21:0/22:0) (SMP0180102)

Organism: Homo sapiens
Category: Metabolic

Summary
Cardiolipin (CL) is an important component of the inner mitochondrial membrane where it constitutes about 20% of the total lipid composition. It is essential for the optimal function of numerous enzymes that are involved in mitochondrial energy metabolism (Wikipedia). Cardiolipin biosynthesis occurs mainly in the mitochondria, but there also exists an alternative synthesis route for CDP-diacylglycerol that takes place in the endoplasmic reticulum. This second route may supplement this pathway. All membrane-localized enzymes are coloured dark green in the image. First, dihydroxyacetone phosphate (or glycerone phosphate) from glycolysis is used by the cytosolic enzyme glycerol-3-phosphate dehydrogenase [NAD(+)] to synthesize sn-glycerol 3-phosphate. Second, the mitochondrial outer membrane enzyme glycerol-3-phosphate acyltransferase esterifies an acyl-group to the sn-1 position of sn-glycerol 3-phosphate to form 1-acyl-sn-glycerol 3-phosphate (lysophosphatidic acid or LPA). Third, the enzyme 1-acyl-sn-glycerol-3-phosphate acyltransferase converts LPA into phosphatidic acid (PA or 1,2-diacyl-sn-glycerol 3-phosphate) by esterifying an acyl-group to the sn-2 position of the glycerol backbone. PA is then transferred to the inner mitochondrial membrane to continue cardiolipin synthesis. Fourth, magnesium-dependent phosphatidate cytidylyltransferase catalyzes the conversion of PA into CDP-diacylglycerol. Fifth, CDP-diacylglycerol--glycerol-3-phosphate 3-phosphatidyltransferase synthesizes phosphatidylglycerophosphate (PGP). Sixth, phosphatidylglycerophosphatase and protein-tyrosine phosphatase dephosphorylates PGP to form phosphatidylglycerol (PG). Last, cardiolipin synthase catalyzes the synthesis of cardiolipin by transferring a phosphatidyl group from a second CDP-diacylglycerol to PG. It requires a divalent metal cation cofactor.

References
PMID 16678169, PMID 21173190, PMID 22409430, PMID 16460752, PMID 24549054, PMID 7772607, PMID 14702039, PMID 17974005